Cardiolipin Biosynthesis CL(8:0/19:0/20:0/24:0) (SMP0709678)

Organism: Rattus norvegicus
Category: Metabolite Pathway / Metabolic
Propagated by homology from SMP0245240

Summary
Cardiolipin (CL) is an important component of the inner mitochondrial membrane where it constitutes about 20% of the total lipid composition. It is essential for the optimal function of numerous enzymes that are involved in mitochondrial energy metabolism (Wikipedia). Cardiolipin biosynthesis occurs mainly in the mitochondria, but there also exists an alternative synthesis route for CDP-diacylglycerol that takes place in the endoplasmic reticulum. This second route may supplement this pathway. All membrane-localized enzymes are coloured dark green in the image. First, dihydroxyacetone phosphate (or glycerone phosphate) from glycolysis is used by the cytosolic enzyme glycerol-3-phosphate dehydrogenase [NAD(+)] to synthesize sn-glycerol 3-phosphate. Second, the mitochondrial outer membrane enzyme glycerol-3-phosphate acyltransferase esterifies an acyl-group to the sn-1 position of sn-glycerol 3-phosphate to form 1-acyl-sn-glycerol 3-phosphate (lysophosphatidic acid or LPA). Third, the enzyme 1-acyl-sn-glycerol-3-phosphate acyltransferase converts LPA into phosphatidic acid (PA or 1,2-diacyl-sn-glycerol 3-phosphate) by esterifying an acyl-group to the sn-2 position of the glycerol backbone. PA is then transferred to the inner mitochondrial membrane to continue cardiolipin synthesis. Fourth, magnesium-dependent phosphatidate cytidylyltransferase catalyzes the conversion of PA into CDP-diacylglycerol. Fifth, CDP-diacylglycerol--glycerol-3-phosphate 3-phosphatidyltransferase synthesizes phosphatidylglycerophosphate (PGP). Sixth, phosphatidylglycerophosphatase and protein-tyrosine phosphatase dephosphorylates PGP to form phosphatidylglycerol (PG). Last, cardiolipin synthase catalyzes the synthesis of cardiolipin by transferring a phosphatidyl group from a second CDP-diacylglycerol to PG. It requires a divalent metal cation cofactor.

References
PMID 15057822, PMID 22673903, PMID 15489334, PMID 15632090